# De Novo Triacylglycerol Biosynthesis TG(20:0/i-14:0/i-20:0) (SMP0105681, PW106722)

Organism: Rattus norvegicus
Category: Metabolite Pathway / Metabolic

## Steps
1. NADH + Dihydroxyacetone phosphate + Hydrogen Ion => NAD + Glycerol 3-phosphate; enzyme: Glycerol-3-phosphate dehydrogenase [NAD(+)], cytoplasmic (Gpd1l)
2. Eicosanoyl-CoA + Glycerol 3-phosphate => Coenzyme A + LPA(20:0/0:0); enzyme: Glycerol-3-phosphate acyltransferase 2, mitochondrial (Gpat2)
3. Transport: LPA(20:0/0:0) [Mitochondrial Outer Membrane] => LPA(20:0/0:0) [Endoplasmic Reticulum Membrane]
4. LPA(20:0/0:0) + Isotetradecanoyl-CoA => Coenzyme A + PA(20:0/i-14:0); enzyme: 1-acylglycerol-3-phosphate O-acyltransferase 1
5. Water + PA(20:0/i-14:0) => DG(20:0/i-14:0/0:0) + Phosphate; enzyme: Lipin 2
6. DG(20:0/i-14:0/0:0) + Isoeicosanoyl-CoA => Coenzyme A + TG(20:0/i-14:0/i-20:0); enzyme: Diacylglycerol O-acyltransferase (Dgat1)

## Linked pathways
Glycolysis via Dihydroxyacetone phosphate

## Proteins
Glycerol-3-phosphate dehydrogenase [NAD(+)] (Gpd1l, D3ZAP9); Glycerol-3-phosphate acyltransferase 2, mitochondrial (Gpat2, D3ZI76); 1-acylglycerol-3-phosphate O-acyltransferase 1; Lipin 2; Diacylglycerol O-acyltransferase 1 (Dgat1, Q9ERM3)

## Metabolites
Coenzyme A; DG(20:0/i-14:0/0:0); Dihydroxyacetone phosphate; Eicosanoyl-CoA; Glycerol 3-phosphate; Hydrogen Ion; Isoeicosanoyl-CoA; Isotetradecanoyl-CoA; LPA(20:0/0:0); NAD; NADH; PA(20:0/i-14:0); Phosphate; TG(20:0/i-14:0/i-20:0); Water

## Description
A triglyceride (TG, triacylglycerol, TAG, or triacylglyceride) is an ester derived from glycerol and three fatty acids. Triglycerides are the main constituents of body fat in humans and other animals, as well as vegetable fat. They are also present in the blood to enable the bidirectional transference of adipose fat and blood glucose from the liver, and are a major component of human skin oils (Wikipedia). De novo biosynthesis of triglycerides is also known as the phosphatidic acid pathway, and it is mainly associated with the liver and adipose tissue. All membrane-localized enzymes are coloured dark green in the image. First, dihydroxyacetone phosphate (or glycerone phosphate) from glycolysis is used by the cytosolic enzyme glycerol-3-phosphate dehydrogenase [NAD(+)] to synthesize sn-glycerol 3-phosphate. Second, the mitochondrial outer membrane enzyme glycerol-3-phosphate acyltransferase esterifies an acyl-group to the sn-1 position of sn-glycerol 3-phosphate to form 1-acyl-sn-glycerol 3-phosphate (lysophosphatidic acid or LPA). The next three steps are localized to the endoplasmic reticulum membrane. The enzyme 1-acyl-sn-glycerol-3-phosphate acyltransferase converts LPA into phosphatidic acid (1,2-diacyl-sn-glycerol 3-phosphate) by esterifying an acyl-group to the sn-2 position of the glycerol backbone. Next, magnesium-dependent phosphatidate phosphatase catalyzes the conversion of phosphatidic acid into diacylglycerol. Last, the enzyme diacylglycerol O-acyltransferase synthesizes triacylglycerol from diacylglycerol and a fatty acyl-CoA.

## References
PMID 15057822, PMID 22673903